Methane metabolism in an organism or community that the file does not name
Subsystem of BIN_10 (joshamilton/Hamilton_acI_2017), a genome-scale metabolic model of an organism or community that the file does not name. It holds 3 reactions and 3 genes.
The model file names no subsystems; reactions are grouped by the subsystem or pathway that their identifiers have in BiGG, VMH, KEGG or MetaCyc, so a group may be only a fragment of its pathway.

- D-fructose-1,6-bisphosphate <-> Glycerone-phosphate + Glyceraldehyde3-phosphate in the cytosol. D-Fructose-1,6-bisphosphate D-glyceraldehyde-3-phosphate-lyase (EC 4.1.2.13), encoded by BIN_10_CDS_1773.
- D-fructose-6-phosphate <-> D-fructose-1,6-bisphosphate in the cytosol. ATP:D-fructose-6-phosphate 1-phosphotransferase (EC 2.7.1.11), encoded by BIN_10_CDS_1536.
- D-fructose-1,6-bisphosphate -> D-fructose-6-phosphate in the cytosol. D-Fructose-1,6-bisphosphate 1-phosphohydrolase (EC 3.1.3.11), encoded by BIN_10_CDS_1921.